# Lysine degradation - Pseudomonas aeruginosa NCGM 1900
KEGG pathway paeb00310
Organism: Pseudomonas aeruginosa NCGM 1900 (Prokaryotes > Bacteria > other Gammaproteobacteria > Pseudomonas)
Genes are placed on KEGG's reference pathway by orthology. The organism may not use every step.
Class: Metabolism > Amino acid metabolism

Reactions
  5-Aminopentanoate <=> 5-Oxopentanoate. 5-Aminopentanoate + 2-Oxoglutarate <=> 5-Oxopentanoate + L-Glutamate (R02274, EC 2.6.1.48). Catalysed by 5-aminovalerate/4-aminobutyrate aminotransferase: gabT (NCGM1900_0260).
  5-Oxopentanoate <=> Glutarate. 5-Oxopentanoate + NAD+ + H2O <=> Glutarate + NADH + H+ (R02401, EC 1.2.1.20). Catalysed by succinate-semialdehyde dehydrogenase / glutarate-semialdehyde dehydrogenase: gabD (NCGM1900_0258).
  Glutaryl-CoA => Crotonoyl-CoA. Glutaryl-CoA + Electron-transferring flavoprotein <=> Crotonoyl-CoA + Reduced electron-transferring flavoprotein + CO2 (R02488, EC 1.3.8.6). Catalysed by glutaryl-CoA dehydrogenase: gcdH (NCGM1900_0456).
  Crotonoyl-CoA => (S)-3-Hydroxybutanoyl-CoA. (S)-3-Hydroxybutanoyl-CoA <=> Crotonoyl-CoA + H2O (R03026, EC 4.2.1.17). Catalysed by enoyl-CoA hydratase: fadB (NCGM1900_2687), NCGM1900_4945; 3-hydroxyacyl-CoA dehydrogenase / enoyl-CoA hydratase / 3-hydroxybutyryl-CoA epimerase: fadB (NCGM1900_4828); 3-hydroxyacyl-CoA dehydrogenase / enoyl-CoA hydratase / 3-hydroxybutyryl-CoA epimerase / enoyl-CoA isomerase: fadB (NCGM1900_3291).
  (S)-3-Hydroxybutanoyl-CoA <=> Acetoacetyl-CoA. (S)-3-Hydroxybutanoyl-CoA + NAD+ <=> Acetoacetyl-CoA + NADH + H+ (R01975, EC 1.1.1.35). Catalysed by 3-hydroxyacyl-CoA dehydrogenase / enoyl-CoA hydratase / 3-hydroxybutyryl-CoA epimerase: fadB; 3-hydroxyacyl-CoA dehydrogenase / enoyl-CoA hydratase / 3-hydroxybutyryl-CoA epimerase / enoyl-CoA isomerase: fadB.
  Acetoacetyl-CoA => Acetyl-CoA. 2 Acetyl-CoA <=> CoA + Acetoacetyl-CoA (R00238, EC 2.3.1.9). Catalysed by acetyl-CoA C-acetyltransferase: NCGM1900_1043, NCGM1900_3969, atoB (NCGM1900_4486), NCGM1900_4829, yfcY (NCGM1900_5521).
  Delta1-Piperideine-2-carboxylate => L-Pipecolate. L-Pipecolate + NADP+ <=> Delta1-Piperideine-2-carboxylate + NADPH + H+ (R02203, EC 1.5.1.21). Catalysed by delta1-piperideine-2-carboxylate reductase: NCGM1900_1324.
  L-2-Aminoadipate 6-semialdehyde <=> L-2-Aminoadipate (R13037). Catalysed by L-aminoadipate-semialdehyde dehydrogenase: pcd (NCGM1900_1582).
  [Dihydrolipoyllysine-residue succinyltransferase] S-glutaryldihydrolipoyllysine => Glutaryl-CoA. Glutaryl-CoA + Enzyme N6-(dihydrolipoyl)lysine <=> CoA + [Dihydrolipoyllysine-residue succinyltransferase] S-glutaryldihydrolipoyllysine (R02571, EC 2.3.1.61). Catalysed by 2-oxoglutarate dehydrogenase E2 component (dihydrolipoamide succinyltransferase): sucB (NCGM1900_4989).
  Enzyme N6-(dihydrolipoyl)lysine => Enzyme N6-(lipoyl)lysine. Enzyme N6-(dihydrolipoyl)lysine + NAD+ <=> Enzyme N6-(lipoyl)lysine + NADH + H+ (R07618, EC 1.8.1.4). Catalysed by dihydrolipoyl dehydrogenase: lpdV (NCGM1900_4281), lpdG (NCGM1900_4988), lpd3 (NCGM1900_5567).
  4-Trimethylammoniobutanal => 4-Trimethylammoniobutanoate. 4-Trimethylammoniobutanal + NAD+ + H2O <=> 4-Trimethylammoniobutanoate + NADH + H+ (R03283, EC 1.2.1.3). Catalysed by aldehyde dehydrogenase (NAD+): pchA (NCGM1900_5640).
